One subsystem of blankName (QuantitativeBiology/ai-hackathon-humangem), a genome-scale metabolic model of Homo sapiens: 18 reactions and 13 genes.

reaction | equation | compartment | EC | gene rule | PMID
MAR03275 | FAD + linoleoyl-CoA => FADH2 + trans,cis,cis-2,9,12-octadecatrienoyl-CoA | mitochondria | 1.3.8.7, 1.3.8.8, 1.3.8.9, 1.3.99.- | ACADVL or ACADL or ACADM or ACAD9 | 8973539, 10407780, 11356167
MAR03277 | H2O + trans,cis,cis-2,9,12-octadecatrienoyl-CoA => (3S)-3-hydroxylinoleoyl-CoA | mitochondria | 4.2.1.17 | HADHA | 9920399, 10407780, 7923814, 9568246
MAR03278 | (3S)-3-hydroxylinoleoyl-CoA + NAD+ => 3-oxolinoleoyl-CoA + H+ + NADH | mitochondria | 1.1.1.35, 1.1.1.211 | HSD17B10 and HADHA and HADH | 7846063
MAR03279 | 3-oxolinoleoyl-CoA + CoA => acetyl-CoA + cis,cis-palmito-7,10-dienoyl-CoA | mitochondria | 2.3.1.16, 1.1.1.211 | HADHA and HADHB and ACAA2 | 10407780, 9920399, 7923814, 9568246
MAR03280 | cis,cis-palmito-7,10-dienoyl-CoA + FAD => FADH2 + trans,cis,cis-2,7,10-hexadecatrienoyl-CoA | mitochondria | 1.3.8.7, 1.3.8.8, 1.3.8.9, 1.3.99.- | ACADVL or ACADL or ACADM or ACAD9 | 8973539, 10407780, 11356167
MAR03281 | H2O + trans,cis,cis-2,7,10-hexadecatrienoyl-CoA => (3S)-3-hydroxy-cis,cis-palmito-7,10-dienoyl-CoA | mitochondria | 4.2.1.17 | HADHA | 9920399, 9568246, 7923814, 10407780, 7775433, 10407780
MAR03282 | (3S)-3-hydroxy-cis,cis-palmito-7,10-dienoyl-CoA + NAD+ => 3-oxo-cis,cis-7,10-hexadecadienoyl-CoA + H+ + NADH | mitochondria | 1.1.1.35, 1.1.1.211 | HSD17B10 and HADHA and HADH | 10407780, 7775433
MAR03283 | 3-oxo-cis,cis-7,10-hexadecadienoyl-CoA + CoA => acetyl-CoA + cis,cis-myristo-5,8-dienoyl-CoA | mitochondria | 2.3.1.16, 1.1.1.211 | HADHA and HADHB and ACAA2 | 10407780, 9568246, 7923814, 9920399, 7775433, 10407780
MAR03284 | cis,cis-myristo-5,8-dienoyl-CoA + FAD => FADH2 + trans-2-cis,cis-5,8-tetradecatrienoyl-CoA | mitochondria | 1.3.8.7, 1.3.8.8, 1.3.8.9, 1.3.99.- | ACADVL or ACADL or ACADM or ACAD9 | 8973539, 10407780, 11356167
MAR03285 | H2O + trans-2-cis,cis-5,8-tetradecatrienoyl-CoA => 3(S)-hydroxy-(5Z,8Z)-tetradecadienoyl-CoA | mitochondria | 4.2.1.17 | HADHA | -
MAR03286 | 3(S)-hydroxy-(5Z,8Z)-tetradecadienoyl-CoA + NAD+ => 3-oxo-cis,cis-5,8-tetradecadienoyl-CoA + H+ + NADH | mitochondria | 1.1.1.35, 1.1.1.211 | HSD17B10 and HADHA and HADH | -
MAR03287 | 3-oxo-cis,cis-5,8-tetradecadienoyl-CoA + CoA => acetyl-CoA + cis,cis-3,6-dodecadienoyl-CoA | mitochondria | 2.3.1.16, 1.1.1.211 | HADHA and HADHB and ACAA2 | -
cis,cis-3,6-Dodecadienoyl-CoA delta3-cis-delta2-trans-isomerase | cis,cis-3,6-dodecadienoyl-CoA => trans,cis-lauro-2,6-dienoyl-CoA | mitochondria | 5.3.3.8, 5.3.3.- | ECH1 or ECI1 or ECI2 | 10407780
MAR03290 | H2O + trans,cis-lauro-2,6-dienoyl-CoA => (3S)-3-hydroxydodec-cis-6-enoyl-CoA | mitochondria | 4.2.1.17 | HADHA or ECHS1 | 9920399, 10407780, 7923814, 9568246
MAR03292 | (3S)-3-hydroxydodec-cis-6-enoyl-CoA + NAD+ => 3-oxolaur-6-cis-enoyl-CoA + H+ + NADH | mitochondria | 1.1.1.35, 1.1.1.211 | HSD17B10 and HADHA and HADH | -
MAR03293 | 3-oxolaur-6-cis-enoyl-CoA + CoA => 4-cis-decenoyl-CoA + acetyl-CoA | mitochondria | 2.3.1.16, 1.1.1.211 | HADHA and HADHB and ACAA2 | 7923814, 9920399, 10407780, 9568246
MAR03294 | 4-cis-decenoyl-CoA + FAD => 2-trans-4-cis-decadienoyl-CoA + FADH2 | mitochondria | 1.3.8.7, 1.3.8.8, 1.3.8.9, 1.3.99.- | ACADVL or ACADL or ACADM or ACAD9 | 8973539, 10407780, 11356167
MAR03298 | (2E)-decenoyl-CoA <=> trans-3-decenoyl-CoA | mitochondria | 5.3.3.8 | ECI1 or ECI2 | 11356164, 7775433

Genes: ACADVL, ACADL, ACADM, ACAD9, HADHA, HSD17B10, HADH, HADHB, ACAA2, ECH1, ECI1, ECI2, ECHS1

Subsystem: Beta oxidation of di-unsaturated fatty acids (n-6) (mitochondrial)